Pathway: Folate biosynthesis - Marivivens sp. LCG002
KEGG pathway malc00790
Organism: Marivivens sp. LCG002 (Prokaryotes > Bacteria > Alphaproteobacteria > Marivivens)
Genes are placed on KEGG's reference pathway by orthology. The organism may not use every step.
Class: Metabolism > Metabolism of cofactors and vitamins

## Molybdenum cofactor biosynthesis, GTP => molybdenum cofactor (module M00880, complete in this genome)
Step 1: GTP => (8S)-3',8-Cyclo-7,8-dihydroguanosine 5'-triphosphate. GTP + S-Adenosyl-L-methionine + Reduced acceptor <=> (8S)-3',8-Cyclo-7,8-dihydroguanosine 5'-triphosphate + 5'-Deoxyadenosine + L-Methionine + Acceptor (R09394, EC 4.1.99.22). Catalysed by GTP 3',8-cyclase: moaA (QQG91_04375).
Step 2: (8S)-3',8-Cyclo-7,8-dihydroguanosine 5'-triphosphate => Precursor Z. (8S)-3',8-Cyclo-7,8-dihydroguanosine 5'-triphosphate + H2O <=> Precursor Z + Diphosphate (R11372, EC 4.6.1.17). Catalysed by cyclic pyranopterin monophosphate synthase: moaC (QQG91_05590).
Step 3: Precursor Z => Molybdopterin. Precursor Z + 2 Thiocarboxy-[sulfur-carrier protein] <=> Molybdopterin + 2 Sulfur-carrier protein (R09395, EC 2.8.1.12). Catalysed by molybdopterin synthase catalytic subunit: QQG91_13015.
Step 4: Molybdopterin => Adenylated molybdopterin. ATP + Molybdopterin <=> Diphosphate + Adenylated molybdopterin (R09726, EC 2.7.7.75). Catalysed by molybdopterin adenylyltransferase: moaB (QQG91_12850).
Step 5: Adenylated molybdopterin => Molybdoenzyme molybdenum cofactor. Adenylated molybdopterin + Molybdate <=> Molybdoenzyme molybdenum cofactor + AMP + H2O (R09735, EC 2.10.1.1). Catalysed by molybdopterin molybdotransferase: QQG91_02630, QQG91_05585.

## Tetrahydrofolate biosynthesis, GTP => THF (module M00126, partly present)
Step 1: GTP => Formamidopyrimidine nucleoside triphosphate. GTP + H2O <=> Formamidopyrimidine nucleoside triphosphate (R00428, EC 3.5.4.16). Catalysed by GTP cyclohydrolase IB: folE2 (QQG91_09440).
Step 2: Formamidopyrimidine nucleoside triphosphate => 2,5-Diaminopyrimidine nucleoside triphosphate. Formamidopyrimidine nucleoside triphosphate + H2O <=> 2,5-Diaminopyrimidine nucleoside triphosphate + Formate (R05046, EC 3.5.4.16). Catalysed by GTP cyclohydrolase IB: folE2.
Step 3: 2,5-Diaminopyrimidine nucleoside triphosphate <=> 2,5-Diamino-6-(5'-triphosphoryl-3',4'-trihydroxy-2'-oxopentyl)-amino-4-oxopyrimidine (R05048, EC 3.5.4.16). Catalysed by GTP cyclohydrolase IB: folE2.
Step 4: 2,5-Diamino-6-(5'-triphosphoryl-3',4'-trihydroxy-2'-oxopentyl)-amino-4-oxopyrimidine => 7,8-Dihydroneopterin 3'-triphosphate. 7,8-Dihydroneopterin 3'-triphosphate + H2O <=> 2,5-Diamino-6-(5'-triphosphoryl-3',4'-trihydroxy-2'-oxopentyl)-amino-4-oxopyrimidine (R04639, EC 3.5.4.16). Catalysed by GTP cyclohydrolase IB: folE2.
Step 5: 7,8-Dihydroneopterin 3'-triphosphate => Dihydroneopterin phosphate. Reaction R04638. No gene is listed for this step.
Step 6: Dihydroneopterin phosphate => 7,8-Dihydroneopterin. Reaction R04621. No gene is listed for this step.
Step 7: 7,8-Dihydroneopterin => 6-(Hydroxymethyl)-7,8-dihydropterin. 7,8-Dihydroneopterin <=> Glycolaldehyde + 6-(Hydroxymethyl)-7,8-dihydropterin (R03504, EC 4.1.2.25). Catalysed by 7,8-dihydroneopterin aldolase/epimerase/oxygenase: QQG91_09395.
Step 8: 6-(Hydroxymethyl)-7,8-dihydropterin => 6-Hydroxymethyl-7,8-dihydropterin diphosphate. ATP + 6-(Hydroxymethyl)-7,8-dihydropterin <=> AMP + 6-Hydroxymethyl-7,8-dihydropterin diphosphate (R03503, EC 2.7.6.3). Catalysed by 2-amino-4-hydroxy-6-hydroxymethyldihydropteridine diphosphokinase: folK (QQG91_00920).
Step 9: From the product of step 7: 6-(Hydroxymethyl)-7,8-dihydropterin => Dihydropteroate. 6-(Hydroxymethyl)-7,8-dihydropterin + 4-Aminobenzoate <=> Dihydropteroate + H2O (R03066, EC 2.5.1.15). Catalysed by dihydropteroate synthase: folP (QQG91_09390).
Step 10: From the product of step 8: 6-Hydroxymethyl-7,8-dihydropterin diphosphate => Dihydropteroate. 6-Hydroxymethyl-7,8-dihydropterin diphosphate + 4-Aminobenzoate <=> Diphosphate + Dihydropteroate (R03067, EC 2.5.1.15). Catalysed by dihydropteroate synthase: folP.
Step 11: Dihydropteroate => Dihydrofolate. ATP + Dihydropteroate + L-Glutamate <=> ADP + Orthophosphate + Dihydrofolate (R02237, EC 6.3.2.12, 6.3.2.17). Catalysed by dihydrofolate synthase / folylpolyglutamate synthase: QQG91_00500.
Step 12: Dihydrofolate <=> Tetrahydrofolate. Tetrahydrofolate + NAD+ <=> Dihydrofolate + NADH + H+ (R00936, EC 1.5.1.3). Catalysed by dihydrofolate reductase: QQG91_09750. Alternatively: Tetrahydrofolate + NADP+ <=> Dihydrofolate + NADPH + H+ (R00939, EC 1.5.1.3). Catalysed by dihydrofolate reductase: QQG91_09750.

## Further reactions
* GTP => 2,5-Diamino-6-(5-phospho-D-ribosylamino)pyrimidin-4(3H)-one. GTP + 4 H2O <=> Formate + 2,5-Diamino-6-(5-phospho-D-ribosylamino)pyrimidin-4(3H)-one + 2 Orthophosphate (R00425, EC 3.5.4.25). Catalysed by GTP cyclohydrolase II: ribA (QQG91_13440); 3,4-dihydroxy 2-butanone 4-phosphate synthase / GTP cyclohydrolase II: ribB (QQG91_03800).
* 7,8-Dihydroneopterin => 7,8-Dihydroxanthopterin. 7,8-Dihydroneopterin + Oxygen <=> 7,8-Dihydroxanthopterin + Formate + Glycolaldehyde (R11037, EC 1.13.11.81). Catalysed by 7,8-dihydroneopterin aldolase/epimerase/oxygenase: QQG91_09395.
* 7,8-Dihydroneopterin <=> 7,8-Dihydromonapterin (R11073, EC 5.1.99.8). Catalysed by 7,8-dihydroneopterin aldolase/epimerase/oxygenase: QQG91_09395.
* Dihydrofolate <=> Folate. Dihydrofolate + NAD+ <=> Folate + NADH + H+ (R02235, EC 1.5.1.3). Catalysed by dihydrofolate reductase: QQG91_09750.
* Folate => Tetrahydrofolate. Tetrahydrofolate + 2 NAD+ <=> Folate + 2 NADH + 2 H+ (R00937, EC 1.5.1.3). Catalysed by dihydrofolate reductase: QQG91_09750.
* Tetrahydrofolate <=> THF-L-glutamate. ATP + Tetrahydrofolate + L-Glutamate <=> ADP + Orthophosphate + THF-L-glutamate (R00942, EC 6.3.2.17). Catalysed by dihydrofolate synthase / folylpolyglutamate synthase: QQG91_00500.
* Folate => Tetrahydrofolate. Tetrahydrofolate + 2 NADP+ <=> Folate + 2 NADPH + 2 H+ (R00940, EC 1.5.1.3). Catalysed by dihydrofolate reductase: QQG91_09750.
* Dihydrofolate <=> Folate. Dihydrofolate + NADP+ <=> Folate + NADPH + H+ (R02236, EC 1.5.1.3). Catalysed by dihydrofolate reductase: QQG91_09750.
* 4a-Hydroxytetrahydrobiopterin => Dihydrobiopterin. 4a-Hydroxytetrahydrobiopterin <=> Dihydrobiopterin + H2O (R04734, EC 4.2.1.96). Catalysed by 4a-hydroxytetrahydrobiopterin dehydratase: QQG91_00585.
* 7,8-Dihydrobiopterin => Tetrahydrobiopterin. Tetrahydrobiopterin + NADP+ <=> 7,8-Dihydrobiopterin + NADPH + H+ (R11765, EC 1.5.1.3). Catalysed by dihydrofolate reductase: QQG91_09750.
* Molybdoenzyme molybdenum cofactor => Guanylyl molybdenum cofactor. Molybdoenzyme molybdenum cofactor + GTP <=> Guanylyl molybdenum cofactor + Diphosphate (R11581, EC 2.7.7.77). Catalysed by molybdenum cofactor guanylyltransferase: mobA (QQG91_02620).
* Chorismate => 4-Amino-4-deoxychorismate. Chorismate + L-Glutamine <=> 4-Amino-4-deoxychorismate + L-Glutamate (R01716, EC 2.6.1.85). Catalysed by para-aminobenzoate synthetase component I: QQG91_02715.
* 4-Amino-4-deoxychorismate => 4-Aminobenzoate. 4-Amino-4-deoxychorismate <=> 4-Aminobenzoate + Pyruvate (R05553, EC 4.1.3.38). Catalysed by 4-amino-4-deoxychorismate lyase: QQG91_02720.
* THF-polyglutamate <=> THF-polyglutamate. ATP + THF-polyglutamate(n) + L-Glutamate <=> ADP + Orthophosphate + THF-polyglutamate(n+1) (R04241, EC 6.3.2.17). Catalysed by dihydrofolate synthase / folylpolyglutamate synthase: QQG91_00500.

## Modules complete in this genome
* Molybdenum cofactor biosynthesis, GTP => molybdenum cofactor (M00880)
